# ABC transporters - Bacillus sp. N1-1
KEGG pathway bacn02010
Organism: Bacillus sp. N1-1 (Prokaryotes > Bacteria > Bacilli > Bacillus)
Genes are placed on KEGG's reference pathway by orthology. The organism may not use every step.
Only part of this genome's gene assignments is listed here.
Class: Environmental Information Processing > Membrane transport

Interactions and regulation (reference wiring, genes placed by orthology):
  Key: -> activation, -| inhibition, => induced expression, =| repressed expression, --- binding, -+- dissociation, ..> indirect effect, -/- lost interaction, ... state change.
  Orthophosphate is linked to the complex of pstC + pstS (relation type not given)
  Orthophosphoric monoester is linked to the complex of phnC + phnE + phnD (relation type not given)
  Teichoic acid is linked to tagH (relation type not given)
  L-Arginine/L-Lysine/L-Histidine is linked to GNK04_14230 [artQ] (relation type not given)
  Maltose/Maltodextrin is linked to ugpC (relation type not given)
  Betaine/Choline/L-Proline is linked to the complex of choW + GNK04_08190 [proX] (relation type not given)
  Galactose oligosaccharide/Cyclomaltodextrin/Maltodextrin is linked to ugpC (relation type not given)
  L-Valine/L-Leucine/L-Isoleucine is linked to the complex of GNK04_12400 [livM] + GNK04_12385 [livK] (relation type not given)
  Melibiose/Raffinose/Isomaltotriose is linked to ugpC (relation type not given)
  Mannitol/D-Sorbitol is linked to ugpC (relation type not given)
  Sucrose/Maltose/alpha,alpha-Trehalose is linked to ugpC (relation type not given)
  Oligopeptide is linked to GNK04_09085 [oppC] (relation type not given)
  Cellobiose is linked to the complex of ugpC + GNK04_06475 [cebG] (relation type not given)
  alpha-1,5-L-Arabinobiose/alpha-1,5-L-Arabinotriose/alpha-1,5-L-Arabinotetraose is linked to ugpC (relation type not given)
  Chitobiose is linked to ugpC (relation type not given)
  D-Glucose/D-Mannose is linked to ugpC (relation type not given)
  Zinc cation is linked to GNK04_14910 [znuB] (relation type not given)
  AI-2/D-Ribose/D-Xylose is linked to rbsB (relation type not given)
  Biotin is linked to GNK04_00885 [ecfT] (relation type not given)

Genes:
  GNK04_12400: branched-chain amino acid ABC transporter permease [K01998]
  GNK04_12385: ABC transporter substrate-binding protein [K01999]
  choW (GNK04_03240): glycine betaine/proline transport system permease protein [K02001]
  GNK04_08190: glycine/betaine ABC transporter [K02002]
  pstC (GNK04_14735): phosphate transport system permease protein [K02037]
  pstS (GNK04_14740): phosphate transport system substrate-binding protein [K02040]
  phnC (GNK04_10800): phosphonate transport system ATP-binding protein [K02041; EC 7.3.2.2]
  phnE (GNK04_10795): phosphonate transport system permease protein [K02042]
  phnD (GNK04_10790): phosphonate transport system substrate-binding protein [K02044]
  rbsD (GNK04_04410): D-ribose pyranase [K06726; EC 5.4.99.62]
  tagH (GNK04_19675): teichoic acid transport system ATP-binding protein [K09693; EC 7.5.2.4]
  ftsE (GNK04_19185): cell division transport system ATP-binding protein [K09812]
  GNK04_14910: iron chelate uptake ABC transporter family permease subunit [K09816]
  ugpC (GNK04_02950): multiple sugar transport system ATP-binding protein [K10112; EC 7.5.2.-]
  GNK04_06475: ABC transporter permease subunit [K10242]
  rbsB (GNK04_04425): ribose ABC transporter substrate-binding protein RbsB [K10439]
  GNK04_09085: ABC transporter permease subunit [K15582]
  cydD (GNK04_11415): ATP-binding cassette, subfamily C, bacterial CydD [K16013]
  GNK04_00885: cobalt ABC transporter permease [K16785]
  GNK04_14230: ABC transporter permease subunit [K17077]
  GNK04_18685: ATP-binding cassette domain-containing protein [K18104; EC 7.6.2.2]
